AGORA2 Escherichia coli p0305293 14: Cholesterol metabolism
Organism: Escherichia coli p0305293 14
4 reactions and 3 genes.

1. Dimethylallyltranstransferase, EC 2.5.1.1
   Dimethylallyl diphosphate + Isopentenyl diphosphate → Geranyl diphosphate + Diphosphate  (cytosol)
   Genes: unknown gene and ECP030529314_RS20110 and unknown gene and ECP030529314_RS04025

2. Geranyltranstransferase, EC 2.5.1.10
   Geranyl diphosphate + Isopentenyl diphosphate → Farnesyl diphosphate + Diphosphate  (cytosol)
   Genes: ECP030529314_RS04025 and unknown gene and ECP030529314_RS20110 and unknown gene

3. Farnesyltranstransferase, EC 2.5.1.29
   Farnesyl diphosphate + Isopentenyl diphosphate → 2-trans,6-trans,10-trans-geranylgeranyl diphosphate(3-) + Diphosphate  (cytosol)
   Genes: ECP030529314_RS20110

4. Farnesyltranstransferase (Trans, Trans, Cis-Geranylgeranyl Diphosphate-Generating), EC 2.5.1.-
   Farnesyl diphosphate + Isopentenyl diphosphate → Diphosphate + trans,trans,cis-Geranylgeranyl diphosphate  (cytosol)
   Genes: ECP030529314_RS02760

Genes: ECP030529314_RS20110, ECP030529314_RS04025, ECP030529314_RS02760